Pathway: Tryptophan metabolism - Allobosea sp. 685
KEGG pathway bose00380
Organism: Allobosea sp. 685 (Prokaryotes > Bacteria > Alphaproteobacteria > Allobosea)
Genes are placed on KEGG's reference pathway by orthology. The organism may not use every step.
Only part of this genome's gene assignments is listed here.
Class: Metabolism > Amino acid metabolism

## Reactions
3-Hydroxyanthranilate => 2-Amino-3-carboxymuconate semialdehyde. 3-Hydroxyanthranilate + Oxygen <=> 2-Amino-3-carboxymuconate semialdehyde (R02665, EC 1.13.11.6). Catalysed by 3-hydroxyanthranilate 3,4-dioxygenase: RMR04_10870.
3-Hydroxyanthranilate => Cinnavalininate. 2 3-Hydroxyanthranilate + 4 Oxygen <=> Cinnavalininate + 2 Superoxide + 2 Hydrogen peroxide + 2 H+ (R02670, EC 1.11.1.21). Catalysed by catalase-peroxidase: katG (RMR04_29965).
Indole-3-acetaldehyde => Indole-3-acetate. Indole-3-acetaldehyde + NAD+ + H2O <=> Indole-3-acetate + NADH + H+ (R02678, EC 1.2.1.3). Catalysed by aldehyde dehydrogenase (NAD+): RMR04_27945, RMR04_28265.
3-Indoleacetonitrile => (Indol-3-yl)acetamide. (Indol-3-yl)acetamide <=> 3-Indoleacetonitrile + H2O (R04020, EC 4.2.1.84). Catalysed by nitrile hydratase subunit alpha: nthA (RMR04_00785), nthA (RMR04_02775); nitrile hydratase subunit beta: nthB (RMR04_00780), nthB (RMR04_02770).
2-Oxoadipate => Glutaryl-CoA. 2-Oxoadipate + CoA + NAD+ <=> Glutaryl-CoA + CO2 + NADH + H+ (R01933, EC 1.2.1.-). Catalysed by dihydrolipoyl dehydrogenase: lpdA (RMR04_00620), lpdA (RMR04_01280), lpdA (RMR04_01540), lpdA (RMR04_14625); 2-oxoglutarate dehydrogenase E2 component (dihydrolipoamide succinyltransferase): odhB (RMR04_01270).
5-Hydroxyindoleacetaldehyde => 5-Hydroxyindoleacetate. 5-Hydroxyindoleacetaldehyde + NAD+ + H2O <=> 5-Hydroxyindoleacetate + H+ + NADH (R04903, EC 1.2.1.3). Catalysed by aldehyde dehydrogenase (NAD+): RMR04_27945, RMR04_28265.
